One subsystem of . (ModelSEED/MicrobiomeNotebooks), a genome-scale metabolic model of Clostridiales bacterium: 27 reactions and 75 genes.
The model file names no subsystems; reactions are grouped by the subsystem or pathway that their identifiers have in BiGG, VMH, KEGG or MetaCyc, so a group may be only a fragment of its pathway.

- UTP + D-Tagatose 6-phosphate -> UDP + H+ + D-Tagatose 1,6-biphosphate in the cytosol. UTP:D-Tagatose 6-phosphate 1-phosphotransferase (EC 2.7.1.11), encoded by JCPJNN_08115 or JCPJNN_16815 or JCPJNN_18510.
- ATP + D-Tagatose 6-phosphate <-> ADP + H+ + D-Tagatose 1,6-biphosphate in the cytosol. ATP:D-tagatose-6-phosphate 1-phosphotransferase (EC 2.7.1.11, 2.7.1.144, 2.7.1.56), encoded by JCPJNN_08115 or JCPJNN_16815 or JCPJNN_18510.
- ITP + D-Tagatose 6-phosphate <-> H+ + IDP + D-Tagatose 1,6-biphosphate in the cytosol. ITP:D-Tagatose 6-phosphate 1-phosphotransferase (EC 2.7.1.11), encoded by JCPJNN_08115 or JCPJNN_16815 or JCPJNN_18510.
- H2O + Galactinol <-> Galactose + L-Inositol in the cytosol. 3-O-alpha-D-Galactosyl-1D-myo-inositol galactohydrolase (EC 3.2.1.22), encoded by JCPJNN_03110 or JCPJNN_05605 or JCPJNN_06110 or JCPJNN_06245 or JCPJNN_07475 or JCPJNN_09455 or JCPJNN_16640 or JCPJNN_21000 or JCPJNN_23880 or JCPJNN_23885 or JCPJNN_24535.
- NADPH + H+ + Galactose <-> NADP + Dulcose in the cytosol. galactitol:NADP+ 1-oxidoreductase (EC 1.1.1.21), encoded by JCPJNN_06320.
- H2O + Epimelibiose <-> Galactose + D-Mannose in the cytosol. Epimelibiose galactohydrolase (EC 3.2.1.22), encoded by JCPJNN_03110 or JCPJNN_05605 or JCPJNN_06110 or JCPJNN_06245 or JCPJNN_07475 or JCPJNN_09455 or JCPJNN_16640 or JCPJNN_21000 or JCPJNN_23880 or JCPJNN_23885 or JCPJNN_24535.
- H2O + Melibiose <-> D-Glucose + Galactose in the cytosol. melibiose galactohydrolase (EC 3.2.1.22), encoded by JCPJNN_03110 or JCPJNN_05605 or JCPJNN_06110 or JCPJNN_06245 or JCPJNN_07475 or JCPJNN_09455 or JCPJNN_16640 or JCPJNN_21000 or JCPJNN_23880 or JCPJNN_23885 or JCPJNN_24535.
- H2O + Galactosylglycerol <-> Glycerol + Galactose in the cytosol. Galactosylglycerol galactohydrolase (EC 3.2.1.22), encoded by JCPJNN_03110 or JCPJNN_05605 or JCPJNN_06110 or JCPJNN_06245 or JCPJNN_07475 or JCPJNN_09455 or JCPJNN_16640 or JCPJNN_21000 or JCPJNN_23880 or JCPJNN_23885 or JCPJNN_24535.
- ATP + Galactose -> ADP + H+ + D-Galactose 1-phosphate in the cytosol. ATP:D-galactose 1-phosphotransferase (EC 2.7.1.6), encoded by JCPJNN_12240 or JCPJNN_27955.
- UTP + D-Galactose 1-phosphate -> PPi + UDP-galactose in the cytosol. UTP:alpha-D-galactose-1-phosphate uridylyltransferase (EC 2.7.7.10), encoded by JCPJNN_12235.
- UDP-glucose <-> UDP-galactose in the cytosol. UDPglucose 4-epimerase (EC 5.1.3.2), encoded by JCPJNN_11050 or JCPJNN_18435.
- UDP-galactose <-> UDP-D-galacto-1,4-furanose in the cytosol. UDP-D-galactopyranose furanomutase (EC 5.4.99.9), encoded by JCPJNN_18630.
- UDP-glucose + D-Galactose 1-phosphate <-> UDP-galactose + Glucose-1-phosphate in the cytosol. UDPglucose:alpha-D-galactose-1-phosphate uridylyltransferase (EC 2.7.7.12), encoded by JCPJNN_12235 and JCPJNN_12235.
- ATP + alpha-D-Galactose <-> ADP + H+ + D-Galactose 1-phosphate in the cytosol. ATP:D-galactose 1-phosphotransferase (EC 2.7.1.6), encoded by JCPJNN_12240 or JCPJNN_27955.
- H2O + Melibiitol <-> Galactose + Sorbitol in the cytosol. Melibiitol galactohydrolase (EC 3.2.1.22), encoded by JCPJNN_03110 or JCPJNN_05605 or JCPJNN_06110 or JCPJNN_06245 or JCPJNN_07475 or JCPJNN_09455 or JCPJNN_16640 or JCPJNN_21000 or JCPJNN_23880 or JCPJNN_23885 or JCPJNN_24535.
- Galactose <-> alpha-D-Galactose in the cytosol. D-galactose 1-epimerase, encoded by JCPJNN_16835.
- H2O + LACT <-> Galactose + ALPHA-D-GLUCOSE in the cytosol. Lactose galactohydrolase (EC 3.2.1.108, 3.2.1.23), encoded by JCPJNN_00035 or JCPJNN_01200 or JCPJNN_01495 or JCPJNN_01620 or JCPJNN_02650 or JCPJNN_03695 or JCPJNN_05615 or JCPJNN_06100 or JCPJNN_06595 or JCPJNN_06640 or JCPJNN_07340 or JCPJNN_08060 or JCPJNN_08615 or JCPJNN_08625 or JCPJNN_08630 or JCPJNN_08635 or JCPJNN_08665 or JCPJNN_08740 or JCPJNN_09550 or JCPJNN_09695 or JCPJNN_10170 or JCPJNN_10180 or JCPJNN_10385 or JCPJNN_11745 or JCPJNN_12525 or JCPJNN_12710 or JCPJNN_13005 or JCPJNN_13020 or JCPJNN_14200 or JCPJNN_15455 or JCPJNN_16090 or JCPJNN_16810 or JCPJNN_17980 or JCPJNN_19840 or JCPJNN_20700 or JCPJNN_20755 or JCPJNN_21290 or JCPJNN_22610 or JCPJNN_23835 or JCPJNN_23870 or JCPJNN_23970 or JCPJNN_24185 or JCPJNN_24530 or JCPJNN_25180 or JCPJNN_26370 or JCPJNN_30480.
- CTP + D-Tagatose 6-phosphate -> H+ + CDP + D-Tagatose 1,6-biphosphate in the cytosol. CTP:D-Tagatose 6-phosphate 1-phosphotransferase (EC 2.7.1.11), encoded by JCPJNN_08115 or JCPJNN_16815 or JCPJNN_18510.
- H2O + Stachyose <-> D-Fructose + Manninotriose in the cytosol. Stachyose fructohydrolase (EC 3.2.1.26), encoded by JCPJNN_01440 or JCPJNN_12615 or JCPJNN_14235 or JCPJNN_17685.
- H2O + Manninotriose -> Galactose + Melibiose in the cytosol. rxn03838 (EC 3.2.1.22), encoded by JCPJNN_03110 or JCPJNN_05605 or JCPJNN_06110 or JCPJNN_06245 or JCPJNN_07475 or JCPJNN_09455 or JCPJNN_16640 or JCPJNN_21000 or JCPJNN_23880 or JCPJNN_23885 or JCPJNN_24535.
- D-Galactonate -> H2O + 2-Dehydro-3-deoxy-D-galactonate in the cytosol. D-Galactonate hydro-lyase (EC 4.2.1.6), encoded by JCPJNN_20880.
- ATP + 2-Dehydro-3-deoxy-D-galactonate -> ADP + H+ + 2-Dehydro-3-deoxy-D-galactonate 6-phosphate in the cytosol. ATP:2-dehydro-3-deoxy-galactonokinase (EC 2.7.1.178, 2.7.1.58), encoded by JCPJNN_05665.
- H2O + N-Acetyl-D-galactosamine 6-phosphate <-> Acetate + D-Galactosamine 6-phosphate in the cytosol. N-Acetyl-D-galactosamine 6-phosphate amidohydrolase (EC 3.5.1.25), encoded by JCPJNN_25775.
- H2O + Stachyose -> Galactose + Melitose in the cytosol. a-galactosidase (stachyose) (EC 3.2.1.22), encoded by JCPJNN_03110 or JCPJNN_05605 or JCPJNN_06110 or JCPJNN_06245 or JCPJNN_07475 or JCPJNN_09455 or JCPJNN_16640 or JCPJNN_21000 or JCPJNN_23880 or JCPJNN_23885 or JCPJNN_24535.
- H2O + Melitose -> Sucrose + Galactose in the cytosol. Raffinose galactohydrolase (EC 3.2.1.22), encoded by JCPJNN_03110 or JCPJNN_05605 or JCPJNN_06110 or JCPJNN_06245 or JCPJNN_07475 or JCPJNN_09455 or JCPJNN_16640 or JCPJNN_21000 or JCPJNN_23880 or JCPJNN_23885 or JCPJNN_24535.
- H2O + Sucrose -> D-Glucose + D-Fructose in the cytosol. sucrose glucohydrolase (EC 3.2.1.10, 3.2.1.20, 3.2.1.48), encoded by JCPJNN_01440 or JCPJNN_12615 or JCPJNN_14235 or JCPJNN_17685.
- H2O + Melitose -> D-Fructose + Melibiose in the cytosol. Raffinose fructohydrolase (EC 3.2.1.26), encoded by JCPJNN_01440 or JCPJNN_12615 or JCPJNN_14235 or JCPJNN_17685.

Genes: JCPJNN_08115, JCPJNN_16815, JCPJNN_18510, JCPJNN_03110, JCPJNN_05605, JCPJNN_06110, JCPJNN_06245, JCPJNN_07475, JCPJNN_09455, JCPJNN_16640, JCPJNN_21000, JCPJNN_23880, JCPJNN_23885, JCPJNN_24535, JCPJNN_06320, JCPJNN_01440, JCPJNN_12615, JCPJNN_14235, JCPJNN_17685, JCPJNN_20880, JCPJNN_11050, JCPJNN_18435, JCPJNN_05665, JCPJNN_18630, JCPJNN_12235, JCPJNN_25775, JCPJNN_12240, JCPJNN_27955, JCPJNN_16835, JCPJNN_00035, JCPJNN_01200, JCPJNN_01495, JCPJNN_01620, JCPJNN_02650, JCPJNN_03695, JCPJNN_05615, JCPJNN_06100, JCPJNN_06595, JCPJNN_06640, JCPJNN_07340, JCPJNN_08060, JCPJNN_08615, JCPJNN_08625, JCPJNN_08630, JCPJNN_08635, JCPJNN_08665, JCPJNN_08740, JCPJNN_09550, JCPJNN_09695, JCPJNN_10170, JCPJNN_10180, JCPJNN_10385, JCPJNN_11745, JCPJNN_12525, JCPJNN_12710, JCPJNN_13005, JCPJNN_13020, JCPJNN_14200, JCPJNN_15455, JCPJNN_16090, JCPJNN_16810, JCPJNN_17980, JCPJNN_19840, JCPJNN_20700, JCPJNN_20755, JCPJNN_21290, JCPJNN_22610, JCPJNN_23835, JCPJNN_23870, JCPJNN_23970, JCPJNN_24185, JCPJNN_24530, JCPJNN_25180, JCPJNN_26370, JCPJNN_30480

Subsystem: Galactose metabolism